One subsystem of workspaceWorkingMsiModel25Aug (franciscozorrilla/Chalmers-iGEM2018), a genome-scale metabolic model of an organism or community that the file does not name: 28 reactions.

reaction | equation | compartment | EC | gene rule | PMID
HMR_4122 | m02040c + 2 m02552c + m03108c => 2 m02039c + 2 m02553c + m03109c | several | 1.1.1.22 | - | -
HMR_4837 | m02040c + m03039s => 2 m01965c | several | 3.2.1.28 | - | -
HMR_9727 | m03108c => m03106c + m03161c | several | 2.4.1.11 | - | -
HMR_8568 | m02040c + m02445c => m01840c + m02448c | several | 3.2.1.1 | - | -
Alpha-Amylase | 2 m02040c + m02448c => 2 m01840c + m02446c | several | 3.2.1.1 | - | -
Alpha-Amylase | m02040c + m02446c => m01840c + m02447c | several | 3.2.1.1 | - | -
Alpha-Amylase | m02040c + m02447c => m01840c + m02449c | several | 3.2.1.1 | - | -
Alpha-Amylase | m02040c + m02449c => m01840c + m02451c | several | 3.2.1.1 | - | -
Alpha-Amylase | m02040c + m02451c => m01840c + m02452c | several | 3.2.1.1 | - | -
HMR_8581 | m02040c + m02452c => m01965c + m02450c | several | 3.2.1.20 | - | -
HMR_3989 | m02040c + m02450c => 2 m01965c | several | 3.2.1.20 | - | -
Alpha-Amylase | m02040c + m02450c => 2 m01840c | several | 3.2.1.1 | - | -
Alpha-Amylase | m02040c + m02452c => m01840c + m02450c | several | 3.2.1.1 | - | -
Alpha-Amylase | m02040c + m02451c => m01965c + m02452c | several | 3.2.1.1 | - | -
Alpha-Amylase | m02040c + m02449c => m01965c + m02451c | several | 3.2.1.1 | - | -
Alpha-Amylase | m02040c + m02447c => m01965c + m02449c | several | 3.2.1.1 | - | -
Alpha-Amylase | m02040c + m02446c => m01965c + m02447c | several | 3.2.1.1 | - | -
Alpha-Amylase | 2 m02040c + m02448c => 2 m01965c + m02446c | several | 3.2.1.1 | - | -
HMR_8569 | m02040c + m02445c => m01965c + m02448c | several | 3.2.1.1 | - | -
HMR_8584 | m02040c + m02937s => m01965c + m02450c | several | 3.2.1.10 | - | -
HMR_5395 | m01996c + 8 m03108c => m01995c + 8 m03106c | several | 2.4.1.186 | - | -
HMR_5396 | m01995c + 3 m03108c => m01990c + 3 m03106c | several | 2.4.1.11 | - | -
HMR_5397 | m01990c => m01992c | several | 2.4.1.18 | - | -
HMR_5398 | m01992c + 3 m02751c => 3 m01967c + m01991c | several | 2.4.1.1 | - | -
3-Phospho-D-Glyceroyl-Phosphate:Alpha-D-Glucose-1-Phosphate 6-Phosphotransferase | m00247c + m01967c => m00913c + m01966c | several | 2.7.1.106 | - | -
HMR_5399 | m01991c => m01994c | several | 2.4.1.25 | - | -
HMR_5400 | m01994c + m02040c => m01965c + m01993c | several | 3.2.1.33 | - | -
HMR_5401 | m01993c + 7 m02751c => 7 m01967c + m01996c | several | 2.4.1.1 | - | -

Subsystem: Starch and sucrose metabolism